Biotin metabolism - Methanococcus maripaludis S2
KEGG pathway mmp00780
Organism: Methanococcus maripaludis S2 (Prokaryotes > Archaea > Methanobacteriota > Methanococcus)
Genes are placed on KEGG's reference pathway by orthology. The organism may not use every step.
Class: Metabolism > Metabolism of cofactors and vitamins

Biotin (vitamin H or vitamin B7) is the essential cofactor of biotin-dependent carboxylases, such as pyruvate carboxylase and acetyl-CoA carboxylase. Mammals cannot synthesize biotin, while in bacteria, fungi, and plants it is synthesized from pimelate thioester through different pathways. In E. coli and many organisms, pimelate thioester is derived from malonyl-ACP. The pathway starts with the methylation to malonyl-ACP methyl ester, followed by the fatty acid chain elongation cycle to form pimeloyl-ACP methyl ester, which is then demethylated to form pimeloyl-ACP. Pimeloyl-ACP is converted to biotin through the final four steps in the biotin bicyclic ring assembly, which are conserved among biotin-producing organisms. In B. subtilis, biotin is derived from pimeloyl-ACP formed by oxidative cleavage of long-chain acyl-ACPs. Some bacteria synthesize biotin from pimeloyl-CoA derived from pimelate. Biotin is covalently attached to biotin-dependent carboxylase by biotin protein ligase, also known as holocarboxylase synthase in mammals, to form an active holocarboxylase. After degradation of the biotinylated carboxylase into biocytin, it is further degraded by biotinidase to release free biotin, which is recycled in holocarboxylase synthesis. Biotin is catabolized by beta-oxidation of the valeric acid side chain or oxidation of sulfur in the heterocyclic ring.

Biotin biosynthesis, pimeloyl-ACP/CoA => biotin (module M00123, complete in this genome):
1. Pimeloyl-[acyl-carrier protein] => 8-Amino-7-oxononanoate. Pimeloyl-[acyl-carrier protein] + L-Alanine <=> 8-Amino-7-oxononanoate + Acyl-carrier protein + CO2 (R10124, EC 2.3.1.47). Catalysed by 8-amino-7-oxononanoate synthase: bioF (MMP1574).
2. New starting compound: Pimeloyl-CoA => 8-Amino-7-oxononanoate. Pimeloyl-CoA + L-Alanine <=> 8-Amino-7-oxononanoate + CoA + CO2 (R03210, EC 2.3.1.47). Catalysed by 8-amino-7-oxononanoate synthase: bioF.
3. 8-Amino-7-oxononanoate => 7,8-Diaminononanoate. S-Adenosyl-L-methionine + 8-Amino-7-oxononanoate <=> S-Adenosyl-4-methylthio-2-oxobutanoate + 7,8-Diaminononanoate (R03231, EC 2.6.1.62). Catalysed by adenosylmethionine---8-amino-7-oxononanoate aminotransferase: MMP0865.
4. 7,8-Diaminononanoate => Dethiobiotin. ATP + 7,8-Diaminononanoate + CO2 <=> ADP + Orthophosphate + Dethiobiotin (R03182, EC 6.3.3.3). Catalysed by dethiobiotin synthetase: bioD (MMP1573).
5. Dethiobiotin => Biotin. Dethiobiotin + Sulfur donor + 2 S-Adenosyl-L-methionine + 2 e- + 2 H+ <=> Biotin + 2 L-Methionine + 2 5'-Deoxyadenosine (R01078, EC 2.8.1.6). Catalysed by biotin synthase: bioB (MMP0126), bioB (MMP1238).

Further reactions:
- Pimelate => Pimeloyl-CoA. ATP + Pimelate + CoA <=> AMP + Diphosphate + Pimeloyl-CoA (R03209, EC 6.2.1.14). Catalysed by 6-carboxyhexanoate--CoA ligase: bioW (MMP1575).
- 8-Amino-7-(carboxyamino)nonanoate => Dethiobiotin. 8-Amino-7-(carboxyamino)nonanoate + ATP <=> Dethiobiotin + ADP + Orthophosphate (R12934, EC 6.3.3.3). Catalysed by dethiobiotin synthetase: bioD.
- Biotin => Biotinyl-5'-AMP. ATP + Biotin <=> Diphosphate + Biotinyl-5'-AMP (R01074, EC 6.3.4.15). Catalysed by BirA family transcriptional regulator, biotin operon repressor / biotin---[acetyl-CoA-carboxylase] ligase: birA (MMP0119).
- Biotinyl-5'-AMP => Holo-[carboxylase]. Biotinyl-5'-AMP + Apo-[carboxylase] <=> AMP + Holo-[carboxylase] (R05145, EC 6.3.4.15). Catalysed by BirA family transcriptional regulator, biotin operon repressor / biotin---[acetyl-CoA-carboxylase] ligase: birA.

Modules complete in this genome:
- Biotin biosynthesis, pimeloyl-ACP/CoA => biotin (M00123)
- Biotin biosynthesis, BioW pathway, pimelate => pimeloyl-CoA => biotin (M00577)
